Organism: Saccharomyces cerevisiae
Category: Metabolic

Summary
The biosynthesis of cardiolipin (CL) begins in the endoplasmic reticulum. Glycerone phosphate interacts with an NADPH resulting in the release of NADP and glycerol 3-phosphate. Glycerol 3-phosphate reacts with glycerol-3-phosphate O-acyltransferase resulting in the release of 1-acyl-sn-glycerol 3-phosphate (lysophosphatidic acid or LysoPA). The resulting compound reacts with an acyl-CoA via lysophosphatidate acyltransferase, resulting in the release of a phosphatidic acid (PA or 1,2-diacyl-sn-glycerol 3-phosphate). Phosphatidic acid is transported to the mitochondrial outer membrane. Once in, it gets transported into the mitochondrial inner membrane. The phosphatidic acid reacts with cytidine triphosphate through a phosphatidate cytidyltransferase resulting in the release of a CDP-diacylglycerol (CDP-DG). The resulting compound reacts with a glycerol 3-phosphate through a CDP-diacylglycerol-glycerol-3-phosphate 3-phosphatidyltransferase resulting in the release of cytidine monophosphate and phosphatidylglycerophosphate (PGP). PGP reacts with phosphatidylglycerophosphatase GEP4 resulting in the release of phosphatidylglycerol (PG). PG reacts with a CDP-DG through a cardiolipin synthase resulting in the release of CL and cytidine monophosphate. Cardiolipin remodelling begins with the removal of an acyl chain to form 1-monolysocardiolipin (1-MLCL) via the lipase Cld1p. This is followed by the enzyme Taz1p transferring an acyl chain from a phospholipid (e.g. phosphatidylcholine) to reform cardiolipin.

Reactions
1. Hydrogen Ion + Glycerone phosphate + NADPH => NADP + Glycerol 3-phosphate
2. (2E)-Hexadecenoyl-CoA + Glycerol 3-phosphate => Coenzyme A + 1-palmitoylglycerol 3-phosphate; enzyme: Glycerol-3-phosphate O-acyltransferase (GPT2, SCT1)
3. Palmityl-CoA + 1-palmitoylglycerol 3-phosphate => Coenzyme A + PA(14:1(9Z)/18:1(9Z)); enzyme: oleoyl-CoA: lysophosphatidate acyltransferase (LOA1, ALE1, TGL4, SLC1, TGL5)
4. Transport: PA(14:1(9Z)/18:1(9Z)) [Endoplasmic Reticulum] => PA(14:1(9Z)/18:1(9Z)) [Mitochondrial Outer Membrane]; transporter: ERMES COMPLEX (MMM1, MDM12, MDM10, MDM34)
5. Transport: PA(14:1(9Z)/18:1(9Z)) [Mitochondrial Outer Membrane] => PA(14:1(9Z)/18:1(9Z)) [Inner Membrane]; transporter: Ups1/Mdm35p heterodimer (UPS1, MDM35)
6. Cytidine triphosphate + PA(14:1(9Z)/18:1(9Z)) + Hydrogen Ion => CDP-DG(14:1(9Z)/18:1(9Z)) + Pyrophosphate; enzyme: Phosphatidate cytidylyltransferase (CDS1, TAM41); EC 2.7.7.41
7. CDP-DG(14:1(9Z)/18:1(9Z)) + Glycerol 3-phosphate => Cytidine monophosphate + PGP(14:1(9Z)/18:1(9Z)) + Hydrogen Ion; enzyme: CDP-diacylglycerol--glycerol-3-phosphate 3-phosphatidyltransferase (PGS1); EC 2.7.8.5
8. Water + PGP(14:1(9Z)/18:1(9Z)) => PG(14:1(9Z)/18:1(9Z)) + Phosphate; enzyme: Phosphatidylglycerophosphatase GEP4, mitochondrial (GEP4); EC 3.1.3.27
9. CDP-DG(20:1(11Z)/20:1(13Z)) + PG(14:1(9Z)/18:1(9Z)) => Cytidine monophosphate + Hydrogen Ion + CL(14:1(9Z)/18:1(9Z)/20:1(11Z)/20:1(13Z)); enzyme: Cardiolipin synthase (CMP-forming) (CRD1); EC 2.7.8.41
10. CL(14:1(9Z)/18:1(9Z)/20:1(11Z)/20:1(13Z)) => CL(14:1(9Z)/18:1(9Z)/20:1(11Z)/20:1(13Z)) (the change is not specified)
11. CL(14:1(9Z)/18:1(9Z)/20:1(11Z)/20:1(13Z)) => 1-MLCL(0:0/16:0/16:0/16:0); enzyme: lipase Cldp1 (CENPK1137D_3078)
12. 1-MLCL(0:0/16:0/16:0/16:0) => 2-MLCL(16:0/16:0/16:0/0:0)
13. 2-MLCL(16:0/16:0/16:0/0:0) => 2-MLCL(16:0/16:0/16:0/0:0) (the change is not specified)
14. 2-MLCL(16:0/16:0/16:0/0:0) => CL(14:1(9Z)/18:1(9Z)/20:1(11Z)/20:1(13Z)); enzyme: transacylase Taz1p (CENPK1137D_1833)

Proteins
Glycerol-3-phosphate O-acyltransferase 2 (GPT2, P36148); Glycerol-3-phosphate O-acyltransferase 1 (SCT1, P32784); acyl-CoA:lyso-phospholipid acyltransferase (ALE1, Q08548); Probable 1-acyl-sn-glycerol-3-phosphate acyltransferase (SLC1, P33333); Lipase 4 (TGL4, P36165); Lysophosphatidic acid:oleoyl-CoA acyltransferase 1 (LOA1, Q06508); Lipase 5 (TGL5, Q12043); CDP-diacylglycerol--glycerol-3-phosphate 3-phosphatidyltransferase (PGS1, P25578); Phosphatidate cytidylyltransferase, mitochondrial (TAM41, P53230); Phosphatidylglycerophosphatase GEP4, mitochondrial (GEP4, P38812); Protein UPS1, mitochondrial (UPS1, Q05776); Mitochondrial distribution and morphology protein 34 (MDM34, P53083); Phosphatidate cytidylyltransferase (CDS1, P38221); Mitochondrial distribution and morphology protein 35 (MDM35, O60200); Maintenance of mitochondrial morphology protein 1 (MMM1, P41800); Mitochondrial distribution and morphology protein 10 (MDM10, P18409); Mitochondrial distribution and morphology protein 12 (MDM12, Q92328); Cardiolipin synthase (CMP-forming) (CRD1, Q07560); lipase Cldp1 (CENPK1137D_3078, N1P9W4); transacylase Taz1p (CENPK1137D_1833, N1NWI7)

Metabolites
(2E)-Hexadecenoyl-CoA; 1-MLCL(0:0/16:0/16:0/16:0); 1-palmitoylglycerol 3-phosphate; 2-MLCL(16:0/16:0/16:0/0:0); CDP-DG(14:1(9Z)/18:1(9Z)); CDP-DG(20:1(11Z)/20:1(13Z)); CL(14:1(9Z)/18:1(9Z)/20:1(11Z)/20:1(13Z)); Coenzyme A; Cytidine monophosphate; Cytidine triphosphate; Glycerol 3-phosphate; Glycerone phosphate; Hydrogen Ion; NADP; NADPH; PA(14:1(9Z)/18:1(9Z)); PG(14:1(9Z)/18:1(9Z)); PGP(14:1(9Z)/18:1(9Z)); Palmityl-CoA; Phosphate; Pyrophosphate; Water

Pathway: Cardiolipin Biosynthesis CL(14:1(9Z)/18:1(9Z)/20:1(11Z)/20:1(13Z)) (SMP0010494, PW011352)